One subsystem of blankName (saracardoso/Metabolic_Models), a genome-scale metabolic model of Homo sapiens: 27 reactions and 21 genes.

reaction | equation | compartment | EC | gene rule | PMID
MAR01440 | 2 H+ + HMG-CoA + 2 NADPH -> (R)-mevalonate + CoA + 2 NADP+ | cytosol | 1.1.1.34 | HMGCR | 10698924, 11108725, 12454262, 3745272, 3883347 Closed in the default model.
MAR01445 | (R)-mevalonate + ATP -> (R)-5-phosphomevalonate + ADP + H+ | cytosol | 2.7.1.36 | MVK | 1377680, 14730012, 11108725, 11111075, 12121718, 14730012, 17180682, 7904598
MAR01448 | (R)-5-diphosphomevalonate + ADP <-> (R)-5-phosphomevalonate + ATP | cytosol | 2.7.4.2 | PMVK | 16519518, 14729858, 10191291, 11108725, 12121718, 14729858, 17180682, 8663599
MAR01454 | isopentenyl-pPP -> dimethylallyl-PP | cytosol | 5.3.3.2 | IDI1 or IDI2 | 8806705, 11108725, 12121718, 17180682, 8806705
MAR01465 | PPi + presqualene-PP <-> 2 farnesyl-PP | cytosol | 2.5.1.21 | FDFT1 | 10896663, 11108725, 1527001, 17180682, 7864626, 8509416
MAR01467 | H+ + NADPH + presqualene-PP -> NADP+ + PPi + squalene | cytosol | 2.5.1.21 | FDFT1 | 10896663, 10449533, 1527001, 7864626, 8509416
MAR01470 | H+ + NADPH + O2 + squalene -> H2O + NADP+ + squalene 2,3-oxide | cytosol | 1.14.13.132 | SQLE | 10666321, 10484604, 10666321, 11108725, 7946524, 8993542
MAR01473 | squalene 2,3-oxide -> lanosterol | cytosol | 5.4.99.7 | LSS | 8593458, 5918048, 10484604, 11108725, 7639730, 7946524, 8993542
MAR01477 | H+ + lanosterol + NADPH + O2 -> 4,4-dimethyl-14alpha-hydroxymethyl-5alpha-cholesta-8,24-dien-3beta-ol + H2O + NADP+ | cytosol | 1.14.13.70 | CYP51A1 | -
MAR01478 | 4,4-dimethyl-14alpha-hydroxymethyl-5alpha-cholesta-8,24-dien-3beta-ol + H+ + NADPH + O2 -> 4,4-dimethyl-14alpha-formyl-5alpha-cholesta-8,24-dien-3beta-ol + 2 H2O + NADP+ | cytosol | 1.14.13.70 | CYP51A1 | -
MAR01479 | 4,4-dimethyl-14alpha-formyl-5alpha-cholesta-8,24-dien-3beta-ol + NADPH + O2 -> 4,4-dimethyl-5alpha-cholesta-8,14,24-trien-3beta-ol + formate + H2O + NADP+ | cytosol | 1.14.13.70 | CYP51A1 | 11111101
MAR01484 | 4,4-dimethyl-5alpha-cholesta-8,14,24-trien-3beta-ol + H+ + NADPH -> 14-demethyllanosterol + NADP+ | cytosol | 1.3.1.70 | LBR or TM7SF2 | 16784888, 11969204, 7946524
MAR01490 | 14-demethyllanosterol + H+ + NADPH + O2 -> 4alpha-hydroxymethyl-4beta-methyl-5alpha-cholesta-8,24-dien-3beta-ol + H2O + NADP+ | cytosol | 1.14.13.72 | MSMO1 or FAXDC2 | -
MAR01493 | 4alpha-hydroxymethyl-4beta-methyl-5alpha-cholesta-8,24-dien-3beta-ol + H+ + NADPH + O2 -> 4alpha-formyl-4beta-methyl-5alpha-cholesta-8,24-dien-3beta-ol + 2 H2O + NADP+ | cytosol | 1.14.13.72 | MSMO1 or FAXDC2 | -
MAR01494 | 4alpha-formyl-4beta-methyl-5alpha-cholesta-8,24-dien-3beta-ol + H+ + NADPH + O2 -> 4alpha-carboxy-4beta-methyl-5alpha-cholesta-8,24-dien-3beta-ol + H2O + NADP+ | cytosol | 1.14.13.72 | MSMO1 or FAXDC2 | -
MAR01495 | 4alpha-carboxy-4beta-methyl-5alpha-cholesta-8,24-dien-3beta-ol + NADP+ -> 3-keto-4-methylzymosterol + CO2 + H+ + NADPH | cytosol | 1.1.1.170 | NSDHL or MAGEA2B or MAGEA2 | 10369263, 11969204, 12837764, 14506130, 7946524 Closed in the default model.
MAR01500 | 3-keto-4-methylzymosterol + 3 H+ + NADP+ <-> 4alpha-methylzymosterol + NADPH | cytosol | 1.1.1.270 | HSD17B7 | 11969204, 10544267, 12732193, 12829805
MAR01502 | 4alpha-methylzymosterol + H+ + NADPH + O2 -> 4alpha-hydroxymethyl-5alpha-cholesta-8,24-dien-3beta-ol + H2O + NADP+ | cytosol | 1.14.13.72 | MSMO1 or FAXDC2 | -
MAR01503 | 4alpha-hydroxymethyl-5alpha-cholesta-8,24-dien-3beta-ol + H+ + NADPH + O2 -> 4alpha-formyl-5alpha-cholesta-8,24-dien-3beta-ol + 2 H2O + NADP+ | cytosol | 1.14.13.72 | MSMO1 or FAXDC2 | -
MAR01504 | 4alpha-formyl-5alpha-cholesta-8,24-dien-3beta-ol + H+ + NADPH + O2 -> 4alpha-carboxy-5alpha-cholesta-8,24-dien-3beta-ol + H2O + NADP+ | cytosol | 1.14.13.72 | MSMO1 or FAXDC2 | -
MAR01505 | 4alpha-carboxy-5alpha-cholesta-8,24-dien-3beta-ol + NADP+ -> 5alpha-cholesta-8,24-dien-3-one + CO2 + H+ + NADPH | cytosol | 1.1.1.170 | NSDHL | 14506130
MAR01509 | 5alpha-cholesta-8,24-dien-3-one + H+ + NADPH -> NADP+ + zymosterol | cytosol | 1.1.1.270 | HSD17B7 | 11969204
MAR01512 | zymosterol -> 5alpha-cholesta-7,24-dien-3beta-ol | cytosol | 5.3.3.5 | EBP | 10391218, 10391219, 12133002, 2422166, 7946524
MAR01516 | 5alpha-cholesta-7,24-dien-3beta-ol + H+ + NADPH + O2 -> 7-dehydrodesmosterol + 2 H2O + NADP+ | cytosol | 1.14.21.6 | SC5D | 12189593, 12812989, 11969204
MAR01519 | 7-dehydrodesmosterol + H+ + NADPH -> desmosterol + NADP+ | cytosol | 1.3.1.21 | DHCR7 | 9465114, 15670717, 9465114, 11111101
MAR01526 | desmosterol + H+ + NADPH -> cholesterol + NADP+ | cytosol | 1.3.1.72 | DHCR24 | 11519011, 15670717, 7946524, 9465114
MAR01496 | 4alpha-carboxy-4beta-methyl-5alpha-cholesta-8,24-dien-3beta-ol + NAD+ -> 3-keto-4-methylzymosterol + CO2 + H+ + NADH | cytosol | 1.1.1.170 | NSDHL | 14506130, 10369263, 11969204, 12837764, 14506130, 7946524

Genes: HMGCR, MVK, PMVK, IDI1, IDI2, FDFT1, SQLE, LSS, CYP51A1, LBR, TM7SF2, MSMO1, FAXDC2, NSDHL, MAGEA2B, MAGEA2, HSD17B7, EBP, SC5D, DHCR7, DHCR24

Subsystem: Cholesterol biosynthesis 1 (Bloch pathway)